One subsystem of AGORA2 Escherichia coli O104 H4 str 11 4632 C1, a genome-scale metabolic model of Escherichia coli O104 H4 str 11 4632 C1, version 2.01: 20 reactions and 36 genes.

1. Hexosaminidase, EC 3.2.1.52
   N,N-diacetylchitobiose + H2O ⇌ 2 N-acetyl-D-glucosamine  (cytosol)
   Genes: WP_000529331.1

2. UDPglucosamine 4-epimerase
   UDP-glucosamine ⇌ UDP-galactosamine  (cytosol)
   Genes: WP_001265438.1 or EUKG_RS05350 or EUKG_RS13575

3. Hexokinase (D-Glucosamine:ATP), EC 2.7.1.1, 2.7.1.8
   ATP + D-Glucosamine → ADP + D-Glucosamine 6-phosphate + H+  (cytosol)
   Genes: WP_001208134.1 or EUKG_RS04760

4. Glucosamine-6-Phosphate Deaminase, EC 3.5.99.6
   D-Glucosamine 6-phosphate + H2O → D-Fructose 6-phosphate + Ammonium  (cytosol)
   Genes: EUKG_RS13950 or WP_001237072.1 or WP_000766907.1

5. Glutamine-Fructose-6-Phosphate Transaminase, EC 2.6.1.16
   D-Fructose 6-phosphate + L-glutamine → D-Glucosamine 6-phosphate + L-glutamate  (cytosol)
   Genes: 1068617.3.947.peg

6. Phosphoacetylglucosamine Mutase, EC 5.4.2.3
   N-acetyl-D-glucosamine 6-phosphate(2-) ⇌ N-Acetyl-D-glucosamine 1-phosphate  (cytosol)
   Genes: WP_000816471.1 or WP_000090635.1 or EUKG_RS17265

7. UDP-N-Acetylglucosamine Diphosphorylase, EC 2.7.7.23
   N-Acetyl-D-glucosamine 1-phosphate + H+ + UTP → Diphosphate + UDP-N-acetyl-alpha-D-glucosamine(2-)  (cytosol)
   Genes: 1068617.3.948_5_4.peg

8. UDP-N-acetylglucosamine 2-epimerase, EC 5.1.3.14
   UDP-N-acetyl-alpha-D-glucosamine(2-) ⇌ UDP-N-acetyl-D-mannosamine  (cytosol)
   Genes: EUKG_RS20145 or EUKG_RS05375

9. UDP-N-acetyl-D-mannosamine oxidoreductase, EC 1.1.1.336
   H2O + 2 NAD+ + UDP-N-acetyl-D-mannosamine → 3 H+ + 2 NADH + UDP-N-acetyl-D-mannosaminouronate  (cytosol)
   Genes: WP_000006625.1 or EUKG_RS20140

10. UDP-N-acetyl-D-glucosamine 2-epimerase (Hydrolysis), EC 3.2.1.183, 5.1.3.14, 5.1.3.7
   H2O + UDP-N-acetyl-alpha-D-glucosamine(2-) ⇌ N-acetyl-D-mannosamine + H+ + UDP  (cytosol)
   Genes: EUKG_RS20145 or EUKG_RS05375

11. N-acetylneuraminate synthase, EC 2.5.1.56, 4.1.3.19
   N-acetyl-D-mannosamine + H2O + Phosphoenolpyruvate → N-acetylneuraminate + phosphate  (cytosol)
   Genes: EUKG_RS05365 or WP_001034031.1

12. N-Acetylneuraminate lyase, EC 4.1.3.3
   N-acetylneuraminate → N-acetyl-D-mannosamine + Pyruvate  (cytosol)
   Genes: (WP_000224714.1 or EUKG_RS23565) or (WP_000224714.1 or EUKG_RS23565)

13. N-Acetyl-D-Mannosamine Kinase, EC 2.7.1.60
   N-acetyl-D-mannosamine + ATP → N-acetyl-D-mannosamine 6-phosphate(2-) + ADP + H+  (cytosol)
   Genes: EUKG_RS23580 or WP_000209017.1

14. N-acetylmannosamine 6-phosphate epimerase, EC 5.1.3.9
   N-acetyl-D-mannosamine 6-phosphate(2-) ⇌ N-acetyl-D-glucosamine 6-phosphate(2-)  (cytosol)
   Genes: EUKG_RS23575 or EUKG_RS17780 or WP_000859648.1

15. N-Acetylglucosamine-6-Phosphate Deacetylase, EC 3.5.1.25
   N-acetyl-D-glucosamine 6-phosphate(2-) + H2O → Acetate + D-Glucosamine 6-phosphate  (cytosol)
   Genes: WP_000271147.1 or WP_001307408.1 or EUKG_RS13955

16. N-Acetyl-D-mannosamine 6-phosphate hydrolase
   N-acetyl-D-mannosamine + phosphate ⇌ N-acetyl-D-mannosamine 6-phosphate(2-) + H2O  (cytosol)
   Genes: WP_001299673.1

17. CMP Sialic Acid Synthase, EC 2.7.7.43
   N-acetylneuraminate + CTP → CMP-N-acetyl-beta-neuraminate(2-) + Diphosphate  (cytosol)
   Genes: EUKG_RS05370

18. UDP-N-Acetylglucosamine 4-Epimerase, EC 5.1.3.7
   UDP-N-acetyl-alpha-D-glucosamine(2-) ⇌ UDP-N-acetyl-D-galactosamine(2-)  (cytosol)
   Genes: EUKG_RS13575 or (WP_001265438.1 or EUKG_RS13575 or EUKG_RS05350)

19. UDP-N-acetylglucosamine acyltransferase, EC 2.3.1.129
   (R)-3-Hydroxytetradecanoyl-[acyl-carrier protein] + UDP-N-acetyl-alpha-D-glucosamine(2-) ⇌ acyl carrier protein + UDP-3-O-(3-hydroxytetradecanoyl)-N-acetylglucosamine  (cytosol)
   Genes: WP_000565966.1 or EUKG_RS16325

20. UDP-N-acetylglucosamine 1-carboxyvinyltransferase (EC 2.5.1.7)
   Phosphoenolpyruvate + UDP-N-acetyl-alpha-D-glucosamine(2-) ⇌ phosphate + UDP-N-acetyl-3-O-(1-carboxyvinyl)-D-glucosamine  (cytosol)
   Genes: EUKG_RS23720 or WP_000357259.1

Genes: WP_000816471.1, WP_000090635.1, EUKG_RS17265, EUKG_RS05365, WP_001034031.1, WP_000224714.1, EUKG_RS23565, WP_000271147.1, WP_001307408.1, EUKG_RS13955, WP_000529331.1, EUKG_RS23575, EUKG_RS17780, WP_000859648.1, EUKG_RS23580, WP_000209017.1, WP_001299673.1, EUKG_RS05370, WP_001265438.1, EUKG_RS05350, EUKG_RS13575, EUKG_RS13950, WP_001237072.1, WP_000766907.1, 1068617.3.947.peg, WP_001208134.1, EUKG_RS04760, WP_000006625.1, EUKG_RS20140, EUKG_RS20145, EUKG_RS05375, WP_000565966.1, EUKG_RS16325, EUKG_RS23720, WP_000357259.1, 1068617.3.948_5_4.peg

Subsystem: Aminosugar metabolism